PWY-8086-GS in an organism or community that the file does not name
Subsystem of filtered-Reactions.tbl (DriesClose/Validation-PaRMMoSaHN), a genome-scale metabolic model of an organism or community that the file does not name. It holds 9 reactions and 10 genes.

1. (S)-Lactate:NAD+ oxidoreductase, EC 1.1.1.27
   NAD + L-Lactate <-> H+ + Pyruvate + NADH  (cytosol)
   Genes: EABAIN_02085 or EABAIN_02425 or EABAIN_06020 or EABAIN_07165

2. Pyruvate:carbon-dioxide ligase (ADP-forming), EC 6.4.1.1
   Pyruvate + ATP + H2CO3 -> Phosphate + H+ + ADP + Oxaloacetate  (cytosol)
   Genes: EABAIN_03340

3. (S)-malate hydro-lyase (fumarate-forming), EC 4.2.1.2
   L-Malate <-> H2O + Fumarate  (cytosol)

4. fumarate reductase, EC 1.3.5.1
   Fumarate + Menaquinol 8 -> Succinate + Menaquinone 8  (cytosol)
   Genes: (EABAIN_02060 or EABAIN_06650 or EABAIN_06655) and EABAIN_06000

5. succinate dehydrogenase (menaquinol 7:0 proton), EC 1.3.5.1
   Fumarate [cytosol] + mql7 [extracellular space] <-> Succinate [cytosol] + Menaquinone 7 [extracellular space]
   Genes: (EABAIN_02060 or EABAIN_06650 or EABAIN_06655) and EABAIN_06000

6. fumarate reductase, EC 1.3.5.1
   Fumarate + 2-Demethylmenaquinol 8 -> Succinate + 2-Demethylmenaquinone 8  (cytosol)
   Genes: (EABAIN_02060 or EABAIN_06650 or EABAIN_06655) and EABAIN_06000

7. succinate dehydrogenase (methylmenaquinol 7: 0proton), EC 1.3.5.1
   Fumarate [cytosol] + methymenaquinol 7 [extracellular space] -> Succinate [cytosol] + methylmenaquinone 7 [extracellular space]
   Genes: (EABAIN_02060 or EABAIN_06650 or EABAIN_06655) and EABAIN_06000

8. 3-Mercaptolactate:NAD+ oxidoreductase, EC 1.1.1.27
   NAD + 3-Mercaptolactate <-> H+ + NADH + Mercaptopyruvate  (cytosol)
   Genes: EABAIN_02085 or EABAIN_02425 or EABAIN_06020 or EABAIN_07165

9. methylmalonyl-CoA carboxy-lyase, EC 4.1.1.9
   H+ + L-methylmalonyl-CoA -> CO2 + Propionyl-CoA  (cytosol)
   Genes: EABAIN_04200